One subsystem of 352_03182016 (cdanielmachado/kefir_paper), a genome-scale metabolic model of an organism or community that the file does not name: 5 reactions.
The model file names no subsystems; reactions are grouped by the subsystem or pathway that their identifiers have in BiGG, VMH, KEGG or MetaCyc, so a group may be only a fragment of its pathway.

reaction | equation | compartment | EC | gene rule | PMID
Stearoyl CoA desaturase  n C180CoA   n C181CoA | H+ + Nicotinamide adenine dinucleotide phosphate - reduced + O2 + Stearoyl-CoA (n-C18:0CoA) → 2 H2O + Nicotinamide adenine dinucleotide phosphate + Octadecenoyl-CoA (n-C18:1CoA) | cytosol | 1.14.19.1 | - | -
FAO11 | ATP + 8 Coenzyme A + 6 Flavin adenine dinucleotide oxidized + 7 H2O + Hexadecenoate (n-C16:1) + 7 Nicotinamide adenine dinucleotide → 8 Acetyl-CoA + AMP + 6 Flavin adenine dinucleotide reduced + 7 H+ + 7 Nicotinamide adenine dinucleotide - reduced + Diphosphate | cytosol | - | - | -
Fatty acid synthase  n C160 | 3 H+ + Malonyl CoA + 2 Nicotinamide adenine dinucleotide phosphate - reduced + Tetradecanoate (n-C14:0) → CO2 + Coenzyme A + H2O + Hexadecanoate (n-C16:0) + 2 Nicotinamide adenine dinucleotide phosphate | cytosol | 2.3.1.85 | - | -
Fatty acid synthase  n C181 | 4 H+ + Hexadecanoate (n-C16:0) + Malonyl CoA + 3 Nicotinamide adenine dinucleotide phosphate - reduced + O2 → CO2 + Coenzyme A + 3 H2O + 3 Nicotinamide adenine dinucleotide phosphate + Octadecenoate (n-C18:1) | cytosol | - | - | -
PLCD | H2O + Phosphatidyl 1D myo inositol → 1,2-Diacyl-sn-glycerol (dihexadecanoyl, n-C16:0) + H+ + 1D-myo-Inositol 1-phosphate | cytosol | - | - | -

Subsystem: Fatty Acid Metabolism